A KEGG organism pathway
Organism: Paraburkholderia sp. PGU19 (Prokaryotes > Bacteria > Betaproteobacteria > Burkholderiales)
Derived from the reference map by orthology, which does not show that the pathway is active here.
Only part of this genome's gene assignments is listed here.

Reaction sequence 1 (genes listed for only part of it):
1. L-Aspartate => 4-Phospho-L-aspartate. ATP + L-Aspartate <=> ADP + 4-Phospho-L-aspartate (R00480, EC 2.7.2.4). Catalysed by aspartate kinase: ask (PPGU19_014040).
2. 4-Phospho-L-aspartate => L-Aspartate 4-semialdehyde. L-Aspartate 4-semialdehyde + Orthophosphate + NADP+ <=> 4-Phospho-L-aspartate + NADPH + H+ (R02291, EC 1.2.1.11). Catalysed by aspartate-semialdehyde dehydrogenase: asd (PPGU19_056140).
3. L-Aspartate 4-semialdehyde => (2S,4S)-4-Hydroxy-2,3,4,5-tetrahydrodipicolinate. Reaction R10147.
4. (2S,4S)-4-Hydroxy-2,3,4,5-tetrahydrodipicolinate => 2,3,4,5-Tetrahydrodipicolinate. 2,3,4,5-Tetrahydrodipicolinate + NAD+ + H2O <=> (2S,4S)-4-Hydroxy-2,3,4,5-tetrahydrodipicolinate + NADH + H+ (R04198, EC 1.17.1.8). Catalysed by 4-hydroxy-tetrahydrodipicolinate reductase: dapB (PPGU19_029630). Alternatively: 2,3,4,5-Tetrahydrodipicolinate + NADP+ + H2O <=> (2S,4S)-4-Hydroxy-2,3,4,5-tetrahydrodipicolinate + NADPH + H+ (R04199, EC 1.17.1.8). Catalysed by 4-hydroxy-tetrahydrodipicolinate reductase: dapB.
5. 2,3,4,5-Tetrahydrodipicolinate => N-Succinyl-2-L-amino-6-oxoheptanedioate. Succinyl-CoA + 2,3,4,5-Tetrahydrodipicolinate + H2O <=> CoA + N-Succinyl-2-L-amino-6-oxoheptanedioate (R04365, EC 2.3.1.117). Catalysed by 2,3,4,5-tetrahydropyridine-2,6-dicarboxylate N-succinyltransferase: dapD (PPGU19_014440).
6. N-Succinyl-2-L-amino-6-oxoheptanedioate <=> N-Succinyl-LL-2,6-diaminoheptanedioate. N-Succinyl-LL-2,6-diaminoheptanedioate + 2-Oxoglutarate <=> N-Succinyl-2-L-amino-6-oxoheptanedioate + L-Glutamate (R04475, EC 2.6.1.17). Catalysed by acetylornithine/N-succinyldiaminopimelate aminotransferase: argD (PPGU19_007290).
7. N-Succinyl-LL-2,6-diaminoheptanedioate => LL-2,6-Diaminoheptanedioate. Reaction R02734.
8. LL-2,6-Diaminoheptanedioate <=> meso-2,6-Diaminoheptanedioate (R02735, EC 5.1.1.7). Catalysed by diaminopimelate epimerase: dapF (PPGU19_000700).
9. meso-2,6-Diaminoheptanedioate => L-Lysine. Reaction R00451.

Further reactions:
2-Oxoadipate <=> L-2-Aminoadipate. L-2-Aminoadipate + 2-Oxoglutarate <=> 2-Oxoadipate + L-Glutamate (R01939, EC 2.6.1.39). Catalysed by 2-aminoadipate transaminase: PPGU19_023710.
UDP-N-acetylmuramoyl-L-alanyl-gamma-D-glutamyl-meso-2,6-diaminopimelate => UDP-N-acetylmuramoyl-L-alanyl-D-glutamyl-6-carboxy-L-lysyl-D-alanyl-D-alanine. ATP + UDP-N-acetylmuramoyl-L-alanyl-gamma-D-glutamyl-meso-2,6-diaminopimelate + D-Alanyl-D-alanine <=> ADP + Orthophosphate + UDP-N-acetylmuramoyl-L-alanyl-D-glutamyl-6-carboxy-L-lysyl-D-alanyl-D-alanine (R04617, EC 6.3.2.10). Catalysed by UDP-N-acetylmuramoyl-tripeptide--D-alanyl-D-alanine ligase: murF (PPGU19_030490).

The pathway described above: Lysine biosynthesis - Paraburkholderia sp. PGU19
KEGG pathway papg00300
Class: Metabolism > Amino acid metabolism

Modules complete in this genome:
Lysine biosynthesis, succinyl-DAP pathway, aspartate => lysine (M00016)
